One subsystem of 487215.4 (emmamglass/PATHGENN), a genome-scale metabolic model of Streptococcus pyogenes Alab49: 5 reactions and 3 genes.
The model file names no subsystems; reactions are grouped by the subsystem or pathway that their identifiers have in BiGG, VMH, KEGG or MetaCyc, so a group may be only a fragment of its pathway.
Gene identifiers with a prefix, such as spg:SpyM3_0849, appear to be sequence matches in KEGG and can belong to other species.

reaction | equation | compartment | EC | gene rule | PMID
Rxnbwi-11.D | Pyridoxal + ATP <=> Pyridoxal phosphate + ADP + H+ | cytosol | 2.7.1.35 | spg:SpyM3_0849 or spm:spyM18_1965 | -
2.7.1.35 (Plastidal) | Pyridoxol + ATP <=> Pyridoxine phosphate + ADP + H+ | cytosol | 2.7.1.-, 2.7.1.35 | spg:SpyM3_0849 or spm:spyM18_1965 | -
2.7.1.35 (Plastidal) | PM + ATP <=> Pyridoxamine phosphate + ADP + H+ | cytosol | 2.7.1.35 | spg:SpyM3_0849 or spm:spyM18_1965 | -
NAD-dependent threonine 4-phosphate dehydrogenase | 4-(Phosphonooxy)-threonine + NAD <=> 2-Amino-3-oxo-4-phosphonooxybutyrate + NADH + H+ | cytosol | 1.1.1.262 | rhj:HZY79_12550 | -
rxn05116 | H+ + 2-Amino-3-oxo-4-phosphonooxybutyrate => 3-Amino-2-oxopropyl phosphate + CO2 | cytosol | - | rhj:HZY79_12550 | -

Genes: spg:SpyM3_0849, spm:spyM18_1965, rhj:HZY79_12550

Subsystem: Vitamin B6 metabolism